Pathway: Carbon metabolism - Corynebacterium ulcerans BR-AD22
KEGG pathway cul01200
Organism: Corynebacterium ulcerans BR-AD22 (Prokaryotes > Bacteria > Actinomycetota > Corynebacterium)
Projected from a reference pathway through KEGG orthologs, so not all of it need apply to this organism.
Class: Pathway map

Pentose phosphate pathway (Pentose phosphate cycle) (module M00004, complete in this genome):
1) beta-D-Glucose 6-phosphate => D-Glucono-1,5-lactone 6-phosphate. beta-D-Glucose 6-phosphate + NADP+ <=> D-Glucono-1,5-lactone 6-phosphate + NADPH + H+ (R02736, EC 1.1.1.363, 1.1.1.49). Catalysed by glucose-6-phosphate 1-dehydrogenase: zwf (CULC22_01215). Alternatively: beta-D-Glucose 6-phosphate + NAD+ <=> D-Glucono-1,5-lactone 6-phosphate + NADH + H+ (R10907, EC 1.1.1.363). Catalysed by glucose-6-phosphate 1-dehydrogenase: zwf.
2) D-Glucono-1,5-lactone 6-phosphate => 6-Phospho-D-gluconate. D-Glucono-1,5-lactone 6-phosphate + H2O <=> 6-Phospho-D-gluconate (R02035, EC 3.1.1.31). Catalysed by 6-phosphogluconolactonase: devB (CULC22_01217).
3) 6-Phospho-D-gluconate => D-Ribulose 5-phosphate. 6-Phospho-D-gluconate + NADP+ <=> D-Ribulose 5-phosphate + CO2 + NADPH + H+ (R01528, EC 1.1.1.44). Catalysed by 6-phosphogluconate dehydrogenase: gnd (CULC22_01074). Alternatively: 6-Phospho-D-gluconate + NAD+ <=> D-Ribulose 5-phosphate + CO2 + NADH + H+ (R10221, EC 1.1.1.343). Catalysed by 6-phosphogluconate dehydrogenase: gnd.
4) D-Ribulose 5-phosphate <=> D-Xylulose 5-phosphate (R01529, EC 5.1.3.1). Catalysed by ribulose-phosphate 3-epimerase: rpe (CULC22_01232).
5) From the product of step 3: D-Ribulose 5-phosphate <=> D-Ribose 5-phosphate. D-Ribose 5-phosphate <=> D-Ribulose 5-phosphate (R01056, EC 5.3.1.6). Catalysed by ribose 5-phosphate isomerase B: rpi (CULC22_01763).
6) D-Ribose 5-phosphate + D-Xylulose 5-phosphate <=> Sedoheptulose 7-phosphate + D-Glyceraldehyde 3-phosphate. Sedoheptulose 7-phosphate + D-Glyceraldehyde 3-phosphate <=> D-Ribose 5-phosphate + D-Xylulose 5-phosphate (R01641, EC 2.2.1.1). Catalysed by transketolase: tkt (CULC22_01213).
7) Sedoheptulose 7-phosphate + D-Glyceraldehyde 3-phosphate <=> D-Erythrose 4-phosphate + D-Fructose 6-phosphate (R08575, EC 2.2.1.2). Catalysed by transaldolase: tal (CULC22_01214).
8) D-Erythrose 4-phosphate + D-Xylulose 5-phosphate <=> D-Fructose 6-phosphate + D-Glyceraldehyde 3-phosphate. D-Fructose 6-phosphate + D-Glyceraldehyde 3-phosphate <=> D-Erythrose 4-phosphate + D-Xylulose 5-phosphate (R01067, EC 2.2.1.1). Catalysed by transketolase: tkt.
9) D-Fructose 6-phosphate <=> alpha-D-Glucose 6-phosphate. alpha-D-Glucose 6-phosphate <=> D-Fructose 6-phosphate (R13199, EC 5.3.1.9). Catalysed by glucose-6-phosphate isomerase: pgi (CULC22_00694).
10) alpha-D-Glucose 6-phosphate <=> beta-D-Glucose 6-phosphate (R02739, EC 5.3.1.9). Catalysed by glucose-6-phosphate isomerase: pgi.

Glycolysis (Embden-Meyerhof pathway), glucose => pyruvate (module M00001, complete in this genome):
1) alpha-D-Glucose => alpha-D-Glucose 6-phosphate. ATP + alpha-D-Glucose <=> ADP + alpha-D-Glucose 6-phosphate (R01786, EC 2.7.1.2). Catalysed by glucokinase: glk (CULC22_01535), nagK (CULC22_02300). Alternatively: Polyphosphate + alpha-D-Glucose <=> Polyphosphate + alpha-D-Glucose 6-phosphate (R02189, EC 2.7.1.63). Catalysed by polyphosphate glucokinase: ppgK (CULC22_01317).
2) alpha-D-Glucose 6-phosphate <=> D-Fructose 6-phosphate. Reaction R13199 (pgi), as in step 9 of module M00004.
3) D-Fructose 6-phosphate => D-Fructose 1,6-bisphosphate. ATP + D-Fructose 6-phosphate <=> ADP + D-Fructose 1,6-bisphosphate (R00756, EC 2.7.1.11). Catalysed by ATP-dependent phosphofructokinase / diphosphate-dependent phosphofructokinase: pfkA (CULC22_00941).
4) D-Fructose 1,6-bisphosphate <=> Glycerone phosphate + D-Glyceraldehyde 3-phosphate (R01068, EC 4.1.2.13). Catalysed by fructose-bisphosphate aldolase, class II: fba (CULC22_02095).
5) Glycerone phosphate <=> D-Glyceraldehyde 3-phosphate. D-Glyceraldehyde 3-phosphate <=> Glycerone phosphate (R01015, EC 5.3.1.1). Catalysed by triosephosphate isomerase (TIM): tpi (CULC22_01220).
6) D-Glyceraldehyde 3-phosphate <=> 3-Phospho-D-glyceroyl phosphate. D-Glyceraldehyde 3-phosphate + Orthophosphate + NAD+ <=> 3-Phospho-D-glyceroyl phosphate + NADH + H+ (R01061, EC 1.2.1.12). Catalysed by glyceraldehyde 3-phosphate dehydrogenase (phosphorylating): gapB (CULC22_00749), gapA (CULC22_01222).
7) 3-Phospho-D-glyceroyl phosphate <=> 3-Phospho-D-glycerate. ATP + 3-Phospho-D-glycerate <=> ADP + 3-Phospho-D-glyceroyl phosphate (R01512, EC 2.7.2.3). Catalysed by phosphoglycerate kinase: pgk (CULC22_01221).
8) 3-Phospho-D-glycerate <=> 2-Phospho-D-glycerate. 2-Phospho-D-glycerate <=> 3-Phospho-D-glycerate (R01518, EC 5.4.2.11). Catalysed by 2,3-bisphosphoglycerate-dependent phosphoglycerate mutase: gpmA (CULC22_00305).
9) 2-Phospho-D-glycerate <=> Phosphoenolpyruvate. 2-Phospho-D-glycerate <=> Phosphoenolpyruvate + H2O (R00658, EC 4.2.1.11). Catalysed by enolase 1/2/3: eno (CULC22_00771).
10) Phosphoenolpyruvate => Pyruvate. ATP + Pyruvate <=> ADP + Phosphoenolpyruvate (R00200, EC 2.7.1.40). Catalysed by pyruvate kinase: pyk (CULC22_01467).

Citrate cycle (TCA cycle, Krebs cycle) (module M00009, complete in this genome):
1) Acetyl-CoA + Oxaloacetate <=> Citrate. Citrate + CoA <=> Acetyl-CoA + H2O + Oxaloacetate (R00351, EC 2.3.3.1). Catalysed by citrate synthase: gltA (CULC22_00656).
2) Citrate => Isocitrate. Citrate <=> cis-Aconitate + H2O (R01325, EC 4.2.1.3). Catalysed by aconitate hydratase: acn (CULC22_01150). Then: Isocitrate <=> cis-Aconitate + H2O (R01900, EC 4.2.1.3). Catalysed by aconitate hydratase: acn. Alternatively: Citrate <=> Isocitrate (R01324, EC 4.2.1.3). Catalysed by aconitate hydratase: acn.
3) Isocitrate => 2-Oxoglutarate. Isocitrate + NADP+ <=> Oxalosuccinate + NADPH + H+ (R01899, EC 1.1.1.42). Catalysed by isocitrate dehydrogenase: icd (CULC22_00510). Then: Oxalosuccinate <=> 2-Oxoglutarate + CO2 (R00268, EC 1.1.1.42). Catalysed by isocitrate dehydrogenase: icd. Alternatively: Isocitrate + NADP+ <=> 2-Oxoglutarate + CO2 + NADPH + H+ (R00267, EC 1.1.1.42). Catalysed by isocitrate dehydrogenase: icd.
4) 2-Oxoglutarate + Enzyme N6-(lipoyl)lysine => [Dihydrolipoyllysine-residue succinyltransferase] S-succinyldihydrolipoyllysine. 2-Oxoglutarate + Thiamin diphosphate <=> 3-Carboxy-1-hydroxypropyl-ThPP + CO2 (R00621, EC 1.2.4.2). Catalysed by multifunctional 2-oxoglutarate metabolism enzyme: sucA (CULC22_00859). Then: 3-Carboxy-1-hydroxypropyl-ThPP + Enzyme N6-(lipoyl)lysine <=> [Dihydrolipoyllysine-residue succinyltransferase] S-succinyldihydrolipoyllysine + Thiamin diphosphate (R03316, EC 1.2.4.2). Catalysed by multifunctional 2-oxoglutarate metabolism enzyme: sucA. Alternatively: 2-Oxoglutarate + Enzyme N6-(lipoyl)lysine <=> [Dihydrolipoyllysine-residue succinyltransferase] S-succinyldihydrolipoyllysine + CO2 (R01700, EC 1.2.4.2). Catalysed by multifunctional 2-oxoglutarate metabolism enzyme: sucA.
5) [Dihydrolipoyllysine-residue succinyltransferase] S-succinyldihydrolipoyllysine => Succinyl-CoA + Enzyme N6-(dihydrolipoyl)lysine. Succinyl-CoA + Enzyme N6-(dihydrolipoyl)lysine <=> CoA + [Dihydrolipoyllysine-residue succinyltransferase] S-succinyldihydrolipoyllysine (R02570, EC 2.3.1.61). Catalysed by multifunctional 2-oxoglutarate metabolism enzyme: sucA.
6) Enzyme N6-(dihydrolipoyl)lysine => Enzyme N6-(lipoyl)lysine. Enzyme N6-(dihydrolipoyl)lysine + NAD+ <=> Enzyme N6-(lipoyl)lysine + NADH + H+ (R07618, EC 1.8.1.4). Catalysed by dihydrolipoyl dehydrogenase: lpd (CULC22_00287).
7) Succinyl-CoA <=> Succinate. Succinyl-CoA + Acetate <=> Acetyl-CoA + Succinate (R10343, EC 2.8.3.18). Catalysed by succinyl-CoA:acetate CoA-transferase: cat (CULC22_01882).
8) Succinate <=> Fumarate. Quinone + Succinate <=> Hydroquinone + Fumarate (R02164, EC 1.3.5.1). Catalysed by succinate dehydrogenase flavoprotein subunit: sdhA (CULC22_00290); succinate dehydrogenase iron-sulfur subunit: sdhB (CULC22_00291); succinate dehydrogenase cytochrome b subunit: sdhC (CULC22_00289).
9) Fumarate <=> (S)-Malate. (S)-Malate <=> Fumarate + H2O (R01082, EC 4.2.1.2). Catalysed by fumarate hydratase, class II: fum (CULC22_00795).
10) (S)-Malate => Oxaloacetate. (S)-Malate + NAD+ <=> Oxaloacetate + NADH + H+ (R00342, EC 1.1.1.37). Catalysed by malate dehydrogenase: mdh (CULC22_01752). Alternatively: (S)-Malate + Quinone <=> Oxaloacetate + Hydroquinone (R00361, EC 1.1.5.4). Catalysed by malate dehydrogenase (quinone): mqo (CULC22_01402).

Glycine cleavage system (module M00621, complete in this genome):
1) Glycine + Lipoylprotein <=> [Protein]-S8-aminomethyldihydrolipoyllysine + CO2 (R03425, EC 1.4.4.2). Catalysed by glycine cleavage system P protein (glycine dehydrogenase): gcvP (CULC22_01555).
2) [Protein]-S8-aminomethyldihydrolipoyllysine + Tetrahydrofolate <=> Dihydrolipoylprotein + 5,10-Methylenetetrahydrofolate + Ammonia (R04125, EC 2.1.2.10). Catalysed by glycine cleavage system T protein (aminomethyltransferase): gcvT (CULC22_01556).
3) Dihydrolipoylprotein => Lipoylprotein. Dihydrolipoylprotein + NAD+ <=> Lipoylprotein + NADH + H+ (R03815, EC 1.8.1.4). Catalysed by dihydrolipoyl dehydrogenase: lpd.
4) From the substrate of step 2: Glycine + Tetrahydrofolate => Ammonia + 5,10-Methylenetetrahydrofolate. Glycine + Tetrahydrofolate + NAD+ <=> 5,10-Methylenetetrahydrofolate + Ammonia + CO2 + NADH + H+ (R01221, EC 1.4.1.27). Catalysed by glycine cleavage system P protein (glycine dehydrogenase): gcvP; dihydrolipoyl dehydrogenase: lpd; glycine cleavage system T protein (aminomethyltransferase): gcvT; glycine cleavage system H protein: gcvH (CULC22_01557).

Serine biosynthesis, glycerate-3P => serine (module M00020, complete in this genome):
1) 3-Phospho-D-glycerate => 3-Phosphonooxypyruvate. 3-Phospho-D-glycerate + NAD+ <=> 3-Phosphonooxypyruvate + NADH + H+ (R01513, EC 1.1.1.95). Catalysed by D-3-phosphoglycerate dehydrogenase / 2-oxoglutarate reductase: serA (CULC22_00959).
2) 3-Phosphonooxypyruvate => O-Phospho-L-serine. O-Phospho-L-serine + 2-Oxoglutarate <=> 3-Phosphonooxypyruvate + L-Glutamate (R04173, EC 2.6.1.52). Catalysed by phosphoserine aminotransferase: serC (CULC22_00655).
3) O-Phospho-L-serine => L-Serine. O-Phospho-L-serine + H2O <=> L-Serine + Orthophosphate (R00582, EC 3.1.3.3). Catalysed by phosphoserine phosphatase: serB (CULC22_01839).

Propanoyl-CoA metabolism, propanoyl-CoA => succinyl-CoA (module M00741, complete in this genome):
1) Propanoyl-CoA => (S)-Methylmalonyl-CoA. ATP + Propanoyl-CoA + HCO3- <=> ADP + Orthophosphate + (S)-Methylmalonyl-CoA (R01859, EC 6.4.1.3). Catalysed by acetyl-CoA/propionyl-CoA/long-chain acyl-CoA carboxylase, biotin carboxylase, biotin carboxyl carrier protein: accBC (CULC22_00532); propionyl-CoA/long-chain acyl-CoA carboxylase carboxyl transferase subunit: dtsR2 (CULC22_00541), dtsR1 (CULC22_00542); acyl-CoA carboxylase epsilon subunit: accE (CULC22_00540).
2) (S)-Methylmalonyl-CoA => (R)-Methylmalonyl-CoA. (R)-Methylmalonyl-CoA <=> (S)-Methylmalonyl-CoA (R02765, EC 5.1.99.1). Catalysed by methylmalonyl-CoA/ethylmalonyl-CoA epimerase: CULC22_00915.
3) (R)-Methylmalonyl-CoA <=> Succinyl-CoA (R00833, EC 5.4.99.2). Catalysed by methylmalonyl-CoA mutase: CULC22_01139, mutA (CULC22_01140).

Cysteine biosynthesis, serine => cysteine (module M00021, complete in this genome):
1) L-Serine => O-Acetyl-L-serine. L-Serine + Acetyl-CoA <=> O-Acetyl-L-serine + CoA (R00586, EC 2.3.1.30). Catalysed by serine O-acetyltransferase: cysE (CULC22_01875).
2) O-Acetyl-L-serine + Hydrogen sulfide => L-Cysteine. O-Acetyl-L-serine + Hydrogen sulfide <=> L-Cysteine + Acetate (R00897, EC 2.5.1.47). Catalysed by cysteine synthase: cysK (CULC22_01874).

Phosphate acetyltransferase-acetate kinase pathway, acetyl-CoA => acetate (module M00579, complete in this genome):
1) Acetyl-CoA <=> Acetyl phosphate. Acetyl-CoA + Orthophosphate <=> CoA + Acetyl phosphate (R00230, EC 2.3.1.8). Catalysed by phosphate acetyltransferase: pta (CULC22_02066).
2) Acetyl phosphate <=> Acetate. ATP + Acetate <=> ADP + Acetyl phosphate (R00315, EC 2.7.2.1). Catalysed by acetate kinase: ack (CULC22_02065).

Reductive pentose phosphate cycle (Calvin cycle) (module M00165, partly present):
1) CO2 + D-Ribulose 1,5-bisphosphate => 3-Phospho-D-glycerate. Reaction R00024. No gene is listed for this step.
2) 3-Phospho-D-glycerate <=> 3-Phospho-D-glyceroyl phosphate. Reaction R01512 (pgk), as in step 7 of module M00001.
3) 3-Phospho-D-glyceroyl phosphate <=> D-Glyceraldehyde 3-phosphate. Reaction R01061 (gapB, gapA), as in step 6 of module M00001.
4) D-Glyceraldehyde 3-phosphate <=> Glycerone phosphate. Reaction R01015 (tpi), as in step 5 of module M00001.
5) D-Glyceraldehyde 3-phosphate + Glycerone phosphate <=> D-Fructose 1,6-bisphosphate. Reaction R01068 (fba), as in step 4 of module M00001.
6) D-Fructose 1,6-bisphosphate => D-Fructose 6-phosphate. D-Fructose 1,6-bisphosphate + H2O <=> D-Fructose 6-phosphate + Orthophosphate (R00762, EC 3.1.3.11). Catalysed by fructose-1,6-bisphosphatase II: glpX (CULC22_00796).
7) D-Fructose 6-phosphate + D-Glyceraldehyde 3-phosphate <=> D-Erythrose 4-phosphate + D-Xylulose 5-phosphate. Reaction R01067 (tkt), as in step 8 of module M00004.
8) D-Erythrose 4-phosphate + Glycerone phosphate => Sedoheptulose 1,7-bisphosphate. Sedoheptulose 1,7-bisphosphate <=> Glycerone phosphate + D-Erythrose 4-phosphate (R01829, EC 4.1.2.13). Catalysed by fructose-bisphosphate aldolase, class II: fba.
9) From the product of step 7: D-Erythrose 4-phosphate + D-Fructose 6-phosphate <=> Sedoheptulose 7-phosphate + D-Glyceraldehyde 3-phosphate. Reaction R08575 (tal), as in step 7 of module M00004.
10) From the product of step 8: Sedoheptulose 1,7-bisphosphate => Sedoheptulose 7-phosphate. Reaction R01845. No gene is listed for this step.
11) Sedoheptulose 7-phosphate + D-Glyceraldehyde 3-phosphate <=> D-Ribose 5-phosphate + D-Xylulose 5-phosphate. Reaction R01641 (tkt), as in step 6 of module M00004.
12) D-Ribose 5-phosphate <=> D-Ribulose 5-phosphate. Reaction R01056 (rpi), as in step 5 of module M00004.
13) From the product of step 11: D-Xylulose 5-phosphate <=> D-Ribulose 5-phosphate. Reaction R01529 (rpe), as in step 4 of module M00004.
14) D-Ribulose 5-phosphate => D-Ribulose 1,5-bisphosphate. Reaction R01523. No gene is listed for this step.

Further reactions:
Acetyl-CoA => Malonyl-CoA. ATP + Acetyl-CoA + HCO3- <=> ADP + Orthophosphate + Malonyl-CoA (R00742, EC 6.4.1.2). Catalysed by acetyl-CoA/propionyl-CoA/long-chain acyl-CoA carboxylase, biotin carboxylase, biotin carboxyl carrier protein: accBC.
Phosphoenolpyruvate => Oxaloacetate. Orthophosphate + Oxaloacetate <=> H2O + Phosphoenolpyruvate + CO2 (R00345, EC 4.1.1.31). Catalysed by phosphoenolpyruvate carboxylase: ppc (CULC22_01219).
(2S)-Ethylmalonyl-CoA <=> (2R)-Ethylmalonyl-CoA (R09979, EC 5.1.99.1). Catalysed by methylmalonyl-CoA/ethylmalonyl-CoA epimerase: CULC22_00915.
Pyruvate => Oxaloacetate. ATP + Pyruvate + HCO3- <=> ADP + Orthophosphate + Oxaloacetate (R00344, EC 6.4.1.1). Catalysed by pyruvate carboxylase: CULC22_00529.
Hydrogen peroxide => Oxygen. 2 Hydrogen peroxide <=> Oxygen + 2 H2O (R00009, EC 1.11.1.6). Catalysed by catalase: katA (CULC22_00223).
Glycine => L-Serine. 5,10-Methylenetetrahydrofolate + Glycine + H2O <=> Tetrahydrofolate + L-Serine (R00945, EC 2.1.2.1). Catalysed by glycine hydroxymethyltransferase: glyA (CULC22_00787).
Formate + Tetrahydrofolate => 10-Formyltetrahydrofolate. Tetrahydrofolate + Formate + ATP <=> ADP + Orthophosphate + 10-Formyltetrahydrofolate (R00943, EC 6.3.4.3). Catalysed by formate--tetrahydrofolate ligase: fhs (CULC22_01116).
10-Formyltetrahydrofolate => 5,10-Methenyltetrahydrofolate. 5,10-Methenyltetrahydrofolate + H2O <=> 10-Formyltetrahydrofolate + H+ (R01655, EC 3.5.4.9). Catalysed by methylenetetrahydrofolate dehydrogenase (NADP+) / methenyltetrahydrofolate cyclohydrolase: folD (CULC22_00499).
5,10-Methenyltetrahydrofolate => 5,10-Methylenetetrahydrofolate. 5,10-Methylenetetrahydrofolate + NADP+ <=> 5,10-Methenyltetrahydrofolate + NADPH (R01220, EC 1.5.1.5). Catalysed by methylenetetrahydrofolate dehydrogenase (NADP+) / methenyltetrahydrofolate cyclohydrolase: folD.
5,10-Methylenetetrahydrofolate => 5-Methyltetrahydrofolate. 5-Methyltetrahydrofolate + NAD+ <=> 5,10-Methylenetetrahydrofolate + NADH + H+ (R07168, EC 1.5.1.54). Catalysed by methylenetetrahydrofolate reductase (NADH): metF (CULC22_01526).
D-Ribose 5-phosphate <=> 5-Phospho-alpha-D-ribose 1-diphosphate. ATP + D-Ribose 5-phosphate <=> AMP + 5-Phospho-alpha-D-ribose 1-diphosphate (R01049, EC 2.7.6.1). Catalysed by ribose-phosphate pyrophosphokinase: prsA (CULC22_00762).
(Z)-But-2-ene-1,2,3-tricarboxylate <=> (2S,3R)-3-Hydroxybutane-1,2,3-tricarboxylate. (2S,3R)-3-Hydroxybutane-1,2,3-tricarboxylate <=> (Z)-But-2-ene-1,2,3-tricarboxylate + H2O (R04425, EC 4.2.1.99). Catalysed by aconitate hydratase A / 2-methylisocitrate dehydratase: acn.
Pyruvate => Acetyl-CoA. Pyruvate + CoA + NAD+ <=> Acetyl-CoA + CO2 + NADH + H+ (R00209, EC 1.2.1.104). Catalysed by pyruvate dehydrogenase E1 component: aceE (CULC22_01599); dihydrolipoyl dehydrogenase: lpd; pyruvate dehydrogenase E2 component (dihydrolipoyllysine-residue acetyltransferase): sucB (CULC22_01554).
2-Oxoglutarate => Succinyl-CoA. 2-Oxoglutarate + CoA + NAD+ <=> Succinyl-CoA + CO2 + NADH + H+ (R08549, EC 1.2.1.105). Catalysed by dihydrolipoyl dehydrogenase: lpd; multifunctional 2-oxoglutarate metabolism enzyme: sucA.
alpha-D-Glucose 6-phosphate <=> beta-D-Fructose 6-phosphate (R02740, EC 5.3.1.9). Catalysed by glucose-6-phosphate isomerase: pgi.
L-Serine => Ammonia + Pyruvate. L-Serine <=> Pyruvate + Ammonia (R00220, EC 4.3.1.17, 4.3.1.19). Catalysed by L-serine dehydratase: sdaA1 (CULC22_00417), sdaA2 (CULC22_01273); threonine dehydratase: ilvA (CULC22_01492).
D-Gluconic acid => 6-Phospho-D-gluconate. ATP + D-Gluconic acid <=> ADP + 6-Phospho-D-gluconate (R01737, EC 2.7.1.12). Catalysed by gluconokinase: CULC22_00187.

Modules complete in this genome:
Serine biosynthesis, glycerate-3P => serine (M00020)
Cysteine biosynthesis, serine => cysteine (M00021)
Citrate cycle, first carbon oxidation, oxaloacetate => 2-oxoglutarate (M00010)
Citrate cycle, second carbon oxidation, 2-oxoglutarate => oxaloacetate (M00011)
Glycolysis, core module involving three-carbon compounds (M00002)
Pentose phosphate pathway (Pentose phosphate cycle) (M00004)
PRPP biosynthesis, ribose-5P => PRPP (M00005)
Pentose phosphate pathway, oxidative phase, glucose-6P => ribulose-5P (M00006)
Glycolysis (Embden-Meyerhof pathway), glucose => pyruvate (M00001)
Pentose phosphate pathway, non-oxidative phase, fructose-6P => ribose-5P (M00007)
Citrate cycle (TCA cycle, Krebs cycle) (M00009)
Propanoyl-CoA metabolism, propanoyl-CoA => succinyl-CoA (M00741)
Glycine cleavage system (M00621)
Phosphate acetyltransferase-acetate kinase pathway, acetyl-CoA => acetate (M00579)
CAM (Crassulacean acid metabolism), dark (M00168)
Pyruvate oxidation, pyruvate => acetyl-CoA (M00307)
